One subsystem of AGORA2 Streptococcus pneumoniae 4075 00, a genome-scale metabolic model of Streptococcus pneumoniae 4075 00, version 2.01: 5 reactions and 3 genes.

1. Chloramphenicol Microbiota nitroreduction
   Chloramphenicol + H+ + NADPH ⇌ H2O + NADP+ + Nitrosochloramphenicol  (cytosol)
   Genes: 760873.3.1272.peg

2. Clonazepam Microbiota nitroreduction
   Clonazepam + 3 H+ + 3 NADPH ⇌ 7-Aminoclonazepam + 2 H2O + 3 NADP+  (cytosol)
   Genes: 760873.3.1272.peg

3. Cytidine Deaminase (Gemcitabine)
   Gemcitabine + H2O + H+ → 2,2-Difluorodeoxyuridine + Ammonium  (cytosol)
   Genes: 760873.3.567.peg

4. B-Galactosidase (Lactulose), Extracellular
   H2O + Lactulose → D-Fructose + D-Galactose  (extracellular space)
   Genes: 760873.3.1249_8.peg

5. Nitrazepam Microbiota nitroreduction
   3 H+ + 3 NADPH + Nitrazepam, Benzalin, Neozepam ⇌ 7-Amino Nitrozepam + 2 H2O + 3 NADP+  (cytosol)
   Genes: 760873.3.1272.peg

Genes: 760873.3.1272.peg, 760873.3.567.peg, 760873.3.1249_8.peg

Subsystem: Drug metabolism